One subsystem of 61648.5 (emmamglass/ProbioticsAndWomensHealth), a genome-scale metabolic model of Kluyvera intermedia: 3 reactions and 16 genes.
The model file names no subsystems; reactions are grouped by the subsystem or pathway that their identifiers have in BiGG, VMH, KEGG or MetaCyc, so a group may be only a fragment of its pathway.
The model names genes by KEGG entries, such as bko:CKF48_20095. These are probably homologs, not this organism's own genes.

- FADH2 + 5-Carboxy-2-pentenoyl-CoA => Adipyl-CoA + FAD in the cytosol. dicarboxylate acyl-coa dehydrogenase (c6:0) (EC 1.3.99.-), encoded by bko:CKF48_20095.
- 2-Oxepanone + H2O => 6-Hydroxyhexanoate + H+ in the cytosol. epsilon-Caprolactone lactonohydrolase (EC 3.1.1.-, 3.1.1.17), encoded by kit:CFP65_1346 or axe:P40_04315 or palg:HFP57_06675 or kphy:AOZ06_24390 or mgk:FSB76_22210 or lmoi:VV02_16325 or kin:AB182_26305 or lmoi:VV02_08280 or gmr:GmarT_39380.
- N-Cyclohexylformamide + H+ <=> Cyclohexyl isocyanide + H2O in the cytosol. N-cyclohexylformamide hydro-lyase (EC 4.2.1.103), encoded by tgr:Tgr7_1680 or pstg:E8M01_19930 or gfe:Gferi_26160 or spir:CWM47_34855 or nbr:O3I_032080 or actw:F7P10_15565.

Genes: bko:CKF48_20095, kit:CFP65_1346, axe:P40_04315, palg:HFP57_06675, kphy:AOZ06_24390, mgk:FSB76_22210, lmoi:VV02_16325, kin:AB182_26305, lmoi:VV02_08280, gmr:GmarT_39380, tgr:Tgr7_1680, pstg:E8M01_19930, gfe:Gferi_26160, spir:CWM47_34855, nbr:O3I_032080, actw:F7P10_15565

Subsystem: Caprolactam degradation